GCA_900475675.1 (dienerlab/2026_strain_course): dimethyl sulfide biosynthesis from methionine
Organism: an organism or community that the file does not name
4 reactions and 1 gene.

1. L-methionine methanethiol-lyase (deaminating;2-oxobutanoate-forming), EC 4.4.1.11
   H2O + L-Methionine → NH3 + 2-Oxobutyrate + MTTL  (cytosol)
   Genes: LS483403_1_1338

2. Selenomethionine methanethiol-lyase (deaminating), EC 4.4.1.1
   H2O + Selenomethionine ⇌ NH3 + 2-Oxobutyrate + Methaneselenol  (cytosol)
   Genes: LS483403_1_1338

3. L-methionine methanethiol-lyase, EC 4.4.1.11
   L-Methionine ⇌ MTTL + 2-Aminobut-2-enoate  (cytosol)
   Genes: LS483403_1_1338

4. 2-Aminobut-2-enoate aminohydrolase (spontaneous), EC 4.4.1.1
   H2O + 2-Aminobut-2-enoate → NH3 + 2-Oxobutyrate  (cytosol)
   Genes: LS483403_1_1338